A KEGG organism pathway
Organism: Truepera radiovictrix (Prokaryotes > Bacteria > Deinococcota > Truepera) (part 1 of 7)
Derived from the reference map by orthology, which does not show that the pathway is active here.

## Reaction sequence 1
1) Acetyl-[acyl-carrier protein] + Malonyl-[acyl-carrier protein] <=> Acetoacetyl-[acp]. Acetyl-[acyl-carrier protein] + Malonyl-[acyl-carrier protein] <=> Acetoacetyl-[acp] + CO2 + Acyl-carrier protein (R04355, EC 2.3.1.179). Catalysed by 3-oxoacyl-[acyl-carrier-protein] synthase II: Trad_2795.
2) Acetoacetyl-[acp] <=> (3R)-3-Hydroxybutanoyl-[acyl-carrier protein]. (3R)-3-Hydroxybutanoyl-[acyl-carrier protein] + NADP+ <=> Acetoacetyl-[acp] + NADPH + H+ (R04533, EC 1.1.1.100). Catalysed by 3-oxoacyl-[acyl-carrier protein] reductase: Trad_1872, Trad_2167, Trad_2793.
3) (3R)-3-Hydroxybutanoyl-[acyl-carrier protein] <=> But-2-enoyl-[acyl-carrier protein]. (3R)-3-Hydroxybutanoyl-[acyl-carrier protein] <=> But-2-enoyl-[acyl-carrier protein] + H2O (R04428, EC 4.2.1.59). Catalysed by 3-hydroxyacyl-[acyl-carrier-protein] dehydratase: Trad_0313.
4) But-2-enoyl-[acyl-carrier protein] <=> Butyryl-[acp]. Butyryl-[acp] + NAD+ <=> But-2-enoyl-[acyl-carrier protein] + NADH + H+ (R04429, EC 1.3.1.9). Catalysed by enoyl-[acyl-carrier protein] reductase I: Trad_2823. Alternatively: Butyryl-[acp] + NADP+ <=> But-2-enoyl-[acyl-carrier protein] + NADPH + H+ (R04430, EC 1.3.1.10). Catalysed by enoyl-[acyl-carrier protein] reductase I: Trad_2823.
5) Butyryl-[acp] + Malonyl-[acyl-carrier protein] <=> 3-Oxohexanoyl-[acp]. Butyryl-[acp] + Malonyl-[acyl-carrier protein] <=> 3-Oxohexanoyl-[acp] + CO2 + Acyl-carrier protein (R04952, EC 2.3.1.179). Catalysed by 3-oxoacyl-[acyl-carrier-protein] synthase II: Trad_2795.
6) 3-Oxohexanoyl-[acp] <=> (3R)-3-Hydroxyhexanoyl-[acyl-carrier protein]. (3R)-3-Hydroxyhexanoyl-[acyl-carrier protein] + NADP+ <=> 3-Oxohexanoyl-[acp] + NADPH + H+ (R04953, EC 1.1.1.100). Catalysed by 3-oxoacyl-[acyl-carrier protein] reductase: Trad_1872, Trad_2167, Trad_2793.
7) (3R)-3-Hydroxyhexanoyl-[acyl-carrier protein] <=> trans-Hex-2-enoyl-[acp]. (3R)-3-Hydroxyhexanoyl-[acyl-carrier protein] <=> trans-Hex-2-enoyl-[acp] + H2O (R04954, EC 4.2.1.59). Catalysed by 3-hydroxyacyl-[acyl-carrier-protein] dehydratase: Trad_0313.
8) trans-Hex-2-enoyl-[acp] <=> Hexanoyl-[acp]. Hexanoyl-[acp] + NAD+ <=> trans-Hex-2-enoyl-[acp] + NADH + H+ (R04955, EC 1.3.1.9). Catalysed by enoyl-[acyl-carrier protein] reductase I: Trad_2823. Alternatively: Hexanoyl-[acp] + NADP+ <=> trans-Hex-2-enoyl-[acp] + NADPH + H+ (R04956, EC 1.3.1.10). Catalysed by enoyl-[acyl-carrier protein] reductase I: Trad_2823.
9) Hexanoyl-[acp] + Malonyl-[acyl-carrier protein] <=> 3-Oxooctanoyl-[acp]. Hexanoyl-[acp] + Malonyl-[acyl-carrier protein] <=> 3-Oxooctanoyl-[acp] + CO2 + Acyl-carrier protein (R04957, EC 2.3.1.179). Catalysed by 3-oxoacyl-[acyl-carrier-protein] synthase II: Trad_2795.
10) 3-Oxooctanoyl-[acp] <=> (3R)-3-Hydroxyoctanoyl-[acyl-carrier protein]. (3R)-3-Hydroxyoctanoyl-[acyl-carrier protein] + NADP+ <=> 3-Oxooctanoyl-[acp] + NADPH + H+ (R04536, EC 1.1.1.100). Catalysed by 3-oxoacyl-[acyl-carrier protein] reductase: Trad_1872, Trad_2167, Trad_2793.
11) (3R)-3-Hydroxyoctanoyl-[acyl-carrier protein] <=> trans-Oct-2-enoyl-[acp]. (3R)-3-Hydroxyoctanoyl-[acyl-carrier protein] <=> trans-Oct-2-enoyl-[acp] + H2O (R04537, EC 4.2.1.59). Catalysed by 3-hydroxyacyl-[acyl-carrier-protein] dehydratase: Trad_0313.
12) trans-Oct-2-enoyl-[acp] <=> Octanoyl-[acp]. Octanoyl-[acp] + NAD+ <=> trans-Oct-2-enoyl-[acp] + NADH + H+ (R04958, EC 1.3.1.9). Catalysed by enoyl-[acyl-carrier protein] reductase I: Trad_2823. Alternatively: Octanoyl-[acp] + NADP+ <=> trans-Oct-2-enoyl-[acp] + NADPH + H+ (R04959, EC 1.3.1.10). Catalysed by enoyl-[acyl-carrier protein] reductase I: Trad_2823.
13) Octanoyl-[acp] + Malonyl-[acyl-carrier protein] <=> 3-Oxodecanoyl-[acp]. Octanoyl-[acp] + Malonyl-[acyl-carrier protein] <=> 3-Oxodecanoyl-[acp] + CO2 + Acyl-carrier protein (R04960, EC 2.3.1.179). Catalysed by 3-oxoacyl-[acyl-carrier-protein] synthase II: Trad_2795.
14) 3-Oxodecanoyl-[acp] <=> (3R)-3-Hydroxydecanoyl-[acyl-carrier protein]. (3R)-3-Hydroxydecanoyl-[acyl-carrier protein] + NADP+ <=> 3-Oxodecanoyl-[acp] + NADPH (R04534, EC 1.1.1.100). Catalysed by 3-oxoacyl-[acyl-carrier protein] reductase: Trad_1872, Trad_2167, Trad_2793.
15) (3R)-3-Hydroxydecanoyl-[acyl-carrier protein] <=> trans-Dec-2-enoyl-[acp]. (3R)-3-Hydroxydecanoyl-[acyl-carrier protein] <=> trans-Dec-2-enoyl-[acp] + H2O (R04535, EC 4.2.1.59). Catalysed by 3-hydroxyacyl-[acyl-carrier-protein] dehydratase: Trad_0313.
16) trans-Dec-2-enoyl-[acp] <=> Decanoyl-[acp]. Decanoyl-[acp] + NAD+ <=> trans-Dec-2-enoyl-[acp] + NADH + H+ (R04961, EC 1.3.1.9). Catalysed by enoyl-[acyl-carrier protein] reductase I: Trad_2823. Alternatively: Decanoyl-[acp] + NADP+ <=> trans-Dec-2-enoyl-[acp] + NADPH + H+ (R04962, EC 1.3.1.10). Catalysed by enoyl-[acyl-carrier protein] reductase I: Trad_2823.
17) Decanoyl-[acp] + Malonyl-[acyl-carrier protein] <=> 3-Oxododecanoyl-[acp]. Decanoyl-[acp] + Malonyl-[acyl-carrier protein] <=> 3-Oxododecanoyl-[acp] + CO2 + Acyl-carrier protein (R04963, EC 2.3.1.179). Catalysed by 3-oxoacyl-[acyl-carrier-protein] synthase II: Trad_2795.
18) 3-Oxododecanoyl-[acp] <=> (3R)-3-Hydroxydodecanoyl-[acyl-carrier protein]. (3R)-3-Hydroxydodecanoyl-[acyl-carrier protein] + NADP+ <=> 3-Oxododecanoyl-[acp] + NADPH + H+ (R04964, EC 1.1.1.100). Catalysed by 3-oxoacyl-[acyl-carrier protein] reductase: Trad_1872, Trad_2167, Trad_2793.
19) (3R)-3-Hydroxydodecanoyl-[acyl-carrier protein] <=> trans-Dodec-2-enoyl-[acp]. (3R)-3-Hydroxydodecanoyl-[acyl-carrier protein] <=> trans-Dodec-2-enoyl-[acp] + H2O (R04965, EC 4.2.1.59). Catalysed by 3-hydroxyacyl-[acyl-carrier-protein] dehydratase: Trad_0313.
20) trans-Dodec-2-enoyl-[acp] <=> Dodecanoyl-[acyl-carrier protein]. Dodecanoyl-[acyl-carrier protein] + NAD+ <=> trans-Dodec-2-enoyl-[acp] + NADH + H+ (R04724, EC 1.3.1.9). Catalysed by enoyl-[acyl-carrier protein] reductase I: Trad_2823. Alternatively: Dodecanoyl-[acyl-carrier protein] + NADP+ <=> trans-Dodec-2-enoyl-[acp] + NADPH + H+ (R04725, EC 1.3.1.10). Catalysed by enoyl-[acyl-carrier protein] reductase I: Trad_2823.
21) Dodecanoyl-[acyl-carrier protein] + Malonyl-[acyl-carrier protein] <=> 3-Oxotetradecanoyl-[acp]. Dodecanoyl-[acyl-carrier protein] + Malonyl-[acyl-carrier protein] <=> 3-Oxotetradecanoyl-[acp] + CO2 + Acyl-carrier protein (R04726, EC 2.3.1.179). Catalysed by 3-oxoacyl-[acyl-carrier-protein] synthase II: Trad_2795.
22) 3-Oxotetradecanoyl-[acp] <=> (3R)-3-Hydroxytetradecanoyl-[acyl-carrier protein]. (3R)-3-Hydroxytetradecanoyl-[acyl-carrier protein] + NADP+ <=> 3-Oxotetradecanoyl-[acp] + NADPH + H+ (R04566, EC 1.1.1.100). Catalysed by 3-oxoacyl-[acyl-carrier protein] reductase: Trad_1872, Trad_2167, Trad_2793.
23) (3R)-3-Hydroxytetradecanoyl-[acyl-carrier protein] <=> trans-Tetradec-2-enoyl-[acp]. (3R)-3-Hydroxytetradecanoyl-[acyl-carrier protein] <=> trans-Tetradec-2-enoyl-[acp] + H2O (R04568, EC 4.2.1.59). Catalysed by 3-hydroxyacyl-[acyl-carrier-protein] dehydratase: Trad_0313.
24) trans-Tetradec-2-enoyl-[acp] <=> Tetradecanoyl-[acp]. Tetradecanoyl-[acp] + NAD+ <=> trans-Tetradec-2-enoyl-[acp] + NADH + H+ (R04966, EC 1.3.1.9). Catalysed by enoyl-[acyl-carrier protein] reductase I: Trad_2823. Alternatively: Tetradecanoyl-[acp] + NADP+ <=> trans-Tetradec-2-enoyl-[acp] + NADPH + H+ (R04967, EC 1.3.1.10). Catalysed by enoyl-[acyl-carrier protein] reductase I: Trad_2823.
25) Tetradecanoyl-[acp] + Malonyl-[acyl-carrier protein] <=> 3-Oxohexadecanoyl-[acp]. Tetradecanoyl-[acp] + Malonyl-[acyl-carrier protein] <=> 3-Oxohexadecanoyl-[acp] + CO2 + Acyl-carrier protein (R04968, EC 2.3.1.179). Catalysed by 3-oxoacyl-[acyl-carrier-protein] synthase II: Trad_2795.
26) 3-Oxohexadecanoyl-[acp] <=> (3R)-3-Hydroxypalmitoyl-[acyl-carrier protein]. (3R)-3-Hydroxypalmitoyl-[acyl-carrier protein] + NADP+ <=> 3-Oxohexadecanoyl-[acp] + NADPH + H+ (R04543, EC 1.1.1.100). Catalysed by 3-oxoacyl-[acyl-carrier protein] reductase: Trad_1872, Trad_2167, Trad_2793.
27) (3R)-3-Hydroxypalmitoyl-[acyl-carrier protein] <=> trans-Hexadec-2-enoyl-[acp]. (3R)-3-Hydroxypalmitoyl-[acyl-carrier protein] <=> trans-Hexadec-2-enoyl-[acp] + H2O (R04544, EC 4.2.1.59). Catalysed by 3-hydroxyacyl-[acyl-carrier-protein] dehydratase: Trad_0313.
28) trans-Hexadec-2-enoyl-[acp] <=> Hexadecanoyl-[acp]. Hexadecanoyl-[acp] + NAD+ <=> trans-Hexadec-2-enoyl-[acp] + NADH + H+ (R04969, EC 1.3.1.9). Catalysed by enoyl-[acyl-carrier protein] reductase I: Trad_2823. Alternatively: Hexadecanoyl-[acp] + NADP+ <=> trans-Hexadec-2-enoyl-[acp] + NADPH + H+ (R04970, EC 1.3.1.10). Catalysed by enoyl-[acyl-carrier protein] reductase I: Trad_2823.

## Reaction sequence 2
1) Palmitoyl-CoA <=> trans-Hexadec-2-enoyl-CoA. Palmitoyl-CoA + FAD <=> trans-Hexadec-2-enoyl-CoA + FADH2 (R01279, EC 1.3.8.7). Catalysed by acyl-CoA dehydrogenase: Trad_2322.
2) trans-Hexadec-2-enoyl-CoA <=> (S)-3-Hydroxyhexadecanoyl-CoA. (S)-3-Hydroxyhexadecanoyl-CoA <=> trans-Hexadec-2-enoyl-CoA + H2O (R04738, EC 4.2.1.17). Catalysed by 3-hydroxyacyl-CoA dehydrogenase / enoyl-CoA hydratase / 3-hydroxybutyryl-CoA epimerase: Trad_2740.
3) (S)-3-Hydroxyhexadecanoyl-CoA <=> 3-Oxopalmitoyl-CoA. (S)-3-Hydroxyhexadecanoyl-CoA + NAD+ <=> 3-Oxopalmitoyl-CoA + NADH + H+ (R04737, EC 1.1.1.35). Catalysed by 3-hydroxyacyl-CoA dehydrogenase / enoyl-CoA hydratase / 3-hydroxybutyryl-CoA epimerase: Trad_2740; 3-hydroxyacyl-CoA dehydrogenase: Trad_1406.
4) 3-Oxopalmitoyl-CoA <=> Tetradecanoyl-CoA + Acetyl-CoA. Tetradecanoyl-CoA + Acetyl-CoA <=> CoA + 3-Oxopalmitoyl-CoA (R03991, EC 2.3.1.16). Catalysed by acetyl-CoA acyltransferase: Trad_2739, Trad_2771.
5) Tetradecanoyl-CoA <=> trans-Tetradec-2-enoyl-CoA. Tetradecanoyl-CoA + FAD <=> trans-Tetradec-2-enoyl-CoA + FADH2 (R03990, EC 1.3.8.7). Catalysed by acyl-CoA dehydrogenase: Trad_2322.
6) trans-Tetradec-2-enoyl-CoA <=> (S)-3-Hydroxytetradecanoyl-CoA. (S)-3-Hydroxytetradecanoyl-CoA <=> trans-Tetradec-2-enoyl-CoA + H2O (R04740, EC 4.2.1.17). Catalysed by 3-hydroxyacyl-CoA dehydrogenase / enoyl-CoA hydratase / 3-hydroxybutyryl-CoA epimerase: Trad_2740.
7) (S)-3-Hydroxytetradecanoyl-CoA <=> 3-Oxotetradecanoyl-CoA. (S)-3-Hydroxytetradecanoyl-CoA + NAD+ <=> 3-Oxotetradecanoyl-CoA + NADH (R04739, EC 1.1.1.35). Catalysed by 3-hydroxyacyl-CoA dehydrogenase / enoyl-CoA hydratase / 3-hydroxybutyryl-CoA epimerase: Trad_2740; 3-hydroxyacyl-CoA dehydrogenase: Trad_1406.
8) 3-Oxotetradecanoyl-CoA <=> Lauroyl-CoA + Acetyl-CoA. Lauroyl-CoA + Acetyl-CoA <=> CoA + 3-Oxotetradecanoyl-CoA (R03858, EC 2.3.1.16). Catalysed by acetyl-CoA acyltransferase: Trad_2739, Trad_2771.
9) Lauroyl-CoA <=> 2-trans-Dodecenoyl-CoA. Lauroyl-CoA + FAD <=> 2-trans-Dodecenoyl-CoA + FADH2 (R03857, EC 1.3.8.7). Catalysed by acyl-CoA dehydrogenase: Trad_2322.
10) 2-trans-Dodecenoyl-CoA <=> (S)-3-Hydroxydodecanoyl-CoA. (S)-3-Hydroxydodecanoyl-CoA <=> 2-trans-Dodecenoyl-CoA + H2O (R04170, EC 4.2.1.17). Catalysed by 3-hydroxyacyl-CoA dehydrogenase / enoyl-CoA hydratase / 3-hydroxybutyryl-CoA epimerase: Trad_2740.
11) (S)-3-Hydroxydodecanoyl-CoA <=> 3-Oxododecanoyl-CoA. (S)-3-Hydroxydodecanoyl-CoA + NAD+ <=> 3-Oxododecanoyl-CoA + NADH + H+ (R04741, EC 1.1.1.35). Catalysed by 3-hydroxyacyl-CoA dehydrogenase / enoyl-CoA hydratase / 3-hydroxybutyryl-CoA epimerase: Trad_2740; 3-hydroxyacyl-CoA dehydrogenase: Trad_1406.
12) 3-Oxododecanoyl-CoA <=> Decanoyl-CoA + Acetyl-CoA. Decanoyl-CoA + Acetyl-CoA <=> CoA + 3-Oxododecanoyl-CoA (R04742, EC 2.3.1.16). Catalysed by acetyl-CoA acyltransferase: Trad_2739, Trad_2771.
13) Decanoyl-CoA <=> trans-Dec-2-enoyl-CoA. Decanoyl-CoA + FAD <=> trans-Dec-2-enoyl-CoA + FADH2 (R04754, EC 1.3.8.7). Catalysed by acyl-CoA dehydrogenase: Trad_2322.
14) trans-Dec-2-enoyl-CoA <=> (S)-Hydroxydecanoyl-CoA. (S)-Hydroxydecanoyl-CoA <=> trans-Dec-2-enoyl-CoA + H2O (R04744, EC 4.2.1.17). Catalysed by 3-hydroxyacyl-CoA dehydrogenase / enoyl-CoA hydratase / 3-hydroxybutyryl-CoA epimerase: Trad_2740.
15) (S)-Hydroxydecanoyl-CoA <=> 3-Oxodecanoyl-CoA. (S)-Hydroxydecanoyl-CoA + NAD+ <=> 3-Oxodecanoyl-CoA + NADH + H+ (R04743, EC 1.1.1.35). Catalysed by 3-hydroxyacyl-CoA dehydrogenase: Trad_1406.
16) 3-Oxodecanoyl-CoA <=> Octanoyl-CoA + Acetyl-CoA. Octanoyl-CoA + Acetyl-CoA <=> CoA + 3-Oxodecanoyl-CoA (R03778, EC 2.3.1.16). Catalysed by acetyl-CoA acyltransferase: Trad_2739, Trad_2771.
17) Octanoyl-CoA <=> trans-Oct-2-enoyl-CoA. Octanoyl-CoA + FAD <=> trans-Oct-2-enoyl-CoA + FADH2 (R03777, EC 1.3.8.7). Catalysed by acyl-CoA dehydrogenase: Trad_2322.
18) trans-Oct-2-enoyl-CoA <=> (S)-3-Hydroxyoctanoyl-CoA. (S)-3-Hydroxyoctanoyl-CoA <=> trans-Oct-2-enoyl-CoA + H2O (R04746, EC 4.2.1.17). Catalysed by 3-hydroxyacyl-CoA dehydrogenase / enoyl-CoA hydratase / 3-hydroxybutyryl-CoA epimerase: Trad_2740.
19) (S)-3-Hydroxyoctanoyl-CoA <=> 3-Oxooctanoyl-CoA. (S)-3-Hydroxyoctanoyl-CoA + NAD+ <=> 3-Oxooctanoyl-CoA + NADH + H+ (R04745, EC 1.1.1.35). Catalysed by 3-hydroxyacyl-CoA dehydrogenase / enoyl-CoA hydratase / 3-hydroxybutyryl-CoA epimerase: Trad_2740; 3-hydroxyacyl-CoA dehydrogenase: Trad_1406.
20) 3-Oxooctanoyl-CoA <=> Hexanoyl-CoA + Acetyl-CoA. Hexanoyl-CoA + Acetyl-CoA <=> CoA + 3-Oxooctanoyl-CoA (R04747, EC 2.3.1.16). Catalysed by acetyl-CoA acyltransferase: Trad_2739, Trad_2771.
21) Hexanoyl-CoA <=> trans-Hex-2-enoyl-CoA. Hexanoyl-CoA + FAD <=> trans-Hex-2-enoyl-CoA + FADH2 (R04751, EC 1.3.8.7). Catalysed by acyl-CoA dehydrogenase: Trad_2322.
22) trans-Hex-2-enoyl-CoA <=> (S)-Hydroxyhexanoyl-CoA. (S)-Hydroxyhexanoyl-CoA <=> trans-Hex-2-enoyl-CoA + H2O (R04749, EC 4.2.1.17). Catalysed by 3-hydroxyacyl-CoA dehydrogenase / enoyl-CoA hydratase / 3-hydroxybutyryl-CoA epimerase: Trad_2740.
23) (S)-Hydroxyhexanoyl-CoA <=> 3-Oxohexanoyl-CoA. (S)-Hydroxyhexanoyl-CoA + NAD+ <=> 3-Oxohexanoyl-CoA + NADH + H+ (R04748, EC 1.1.1.35). Catalysed by 3-hydroxyacyl-CoA dehydrogenase / enoyl-CoA hydratase / 3-hydroxybutyryl-CoA epimerase: Trad_2740; 3-hydroxyacyl-CoA dehydrogenase: Trad_1406.
24) 3-Oxohexanoyl-CoA <=> Butanoyl-CoA + Acetyl-CoA. Acetyl-CoA + Butanoyl-CoA <=> CoA + 3-Oxohexanoyl-CoA (R01177, EC 2.3.1.16, 2.3.1.9). Catalysed by acetyl-CoA C-acetyltransferase: Trad_1984; acetyl-CoA acyltransferase: Trad_2739, Trad_2771.
25) Butanoyl-CoA <=> Crotonoyl-CoA. Butanoyl-CoA + FAD <=> FADH2 + Crotonoyl-CoA (R01175, EC 1.3.8.7). Catalysed by acyl-CoA dehydrogenase: Trad_2322.
26) Crotonoyl-CoA <=> (S)-3-Hydroxybutanoyl-CoA. (S)-3-Hydroxybutanoyl-CoA <=> Crotonoyl-CoA + H2O (R03026, EC 4.2.1.150, 4.2.1.17). Catalysed by short-chain-enoyl-CoA hydratase: Trad_1691; 3-hydroxyacyl-CoA dehydrogenase / enoyl-CoA hydratase / 3-hydroxybutyryl-CoA epimerase: Trad_2740.
27) (S)-3-Hydroxybutanoyl-CoA <=> Acetoacetyl-CoA. (S)-3-Hydroxybutanoyl-CoA + NAD+ <=> Acetoacetyl-CoA + NADH + H+ (R01975, EC 1.1.1.35). Catalysed by 3-hydroxyacyl-CoA dehydrogenase / enoyl-CoA hydratase / 3-hydroxybutyryl-CoA epimerase: Trad_2740; 3-hydroxyacyl-CoA dehydrogenase: Trad_1406.
28) Acetoacetyl-CoA <=> Acetyl-CoA. 2 Acetyl-CoA <=> CoA + Acetoacetyl-CoA (R00238, EC 2.3.1.16, 2.3.1.9). Catalysed by acetyl-CoA C-acetyltransferase: Trad_1984; acetyl-CoA acyltransferase: Trad_2739, Trad_2771.

## Reaction sequence 3
1) Acetyl-CoA + Oxaloacetate <=> Citrate. Citrate + CoA <=> Acetyl-CoA + H2O + Oxaloacetate (R00351, EC 2.3.3.5). Catalysed by 2-methylcitrate synthase: Trad_0742.
2) Citrate <=> Isocitrate. Citrate <=> cis-Aconitate + H2O (R01325, EC 4.2.1.3). Catalysed by aconitate hydratase A / 2-methylisocitrate dehydratase: Trad_0147. Then: Isocitrate <=> cis-Aconitate + H2O (R01900, EC 4.2.1.3). Catalysed by aconitate hydratase A / 2-methylisocitrate dehydratase: Trad_0147. Alternatively: Citrate <=> Isocitrate (R01324, EC 4.2.1.3). Catalysed by aconitate hydratase A / 2-methylisocitrate dehydratase: Trad_0147.
3) Isocitrate <=> 2-Oxoglutarate. Isocitrate + NADP+ <=> Oxalosuccinate + NADPH + H+ (R01899, EC 1.1.1.42). Catalysed by isocitrate dehydrogenase: Trad_1633. Then: Oxalosuccinate <=> 2-Oxoglutarate + CO2 (R00268, EC 1.1.1.42). Catalysed by isocitrate dehydrogenase: Trad_1633. Alternatively: Isocitrate + NADP+ <=> 2-Oxoglutarate + CO2 + NADPH + H+ (R00267, EC 1.1.1.42). Catalysed by isocitrate dehydrogenase: Trad_1633.
4) 2-Oxoglutarate + Enzyme N6-(lipoyl)lysine => [Dihydrolipoyllysine-residue succinyltransferase] S-succinyldihydrolipoyllysine. 2-Oxoglutarate + Thiamin diphosphate <=> 3-Carboxy-1-hydroxypropyl-ThPP + CO2 (R00621, EC 1.2.4.2). Catalysed by 2-oxoglutarate dehydrogenase E1 component: Trad_0897. Then: 3-Carboxy-1-hydroxypropyl-ThPP + Enzyme N6-(lipoyl)lysine <=> [Dihydrolipoyllysine-residue succinyltransferase] S-succinyldihydrolipoyllysine + Thiamin diphosphate (R03316, EC 1.2.4.2). Catalysed by 2-oxoglutarate dehydrogenase E1 component: Trad_0897. Alternatively: 2-Oxoglutarate + Enzyme N6-(lipoyl)lysine <=> [Dihydrolipoyllysine-residue succinyltransferase] S-succinyldihydrolipoyllysine + CO2 (R01700, EC 1.2.4.2). Catalysed by 2-oxoglutarate dehydrogenase E1 component: Trad_0897.
5) [Dihydrolipoyllysine-residue succinyltransferase] S-succinyldihydrolipoyllysine => Succinyl-CoA + Enzyme N6-(dihydrolipoyl)lysine. Succinyl-CoA + Enzyme N6-(dihydrolipoyl)lysine <=> CoA + [Dihydrolipoyllysine-residue succinyltransferase] S-succinyldihydrolipoyllysine (R02570, EC 2.3.1.61). Catalysed by 2-oxoglutarate dehydrogenase E2 component (dihydrolipoamide succinyltransferase): Trad_0898.
6) Enzyme N6-(dihydrolipoyl)lysine <=> Enzyme N6-(lipoyl)lysine. Enzyme N6-(dihydrolipoyl)lysine + NAD+ <=> Enzyme N6-(lipoyl)lysine + NADH + H+ (R07618, EC 1.8.1.4). Catalysed by dihydrolipoyl dehydrogenase: Trad_0899, Trad_2118.
7) Succinyl-CoA <=> Succinate. ATP + Succinate + CoA <=> ADP + Orthophosphate + Succinyl-CoA (R00405, EC 6.2.1.5). Catalysed by succinyl-CoA synthetase alpha subunit: Trad_1258; succinyl-CoA synthetase beta subunit: Trad_1259.
8) Succinate <=> Fumarate. Quinone + Succinate <=> Hydroquinone + Fumarate (R02164, EC 1.3.5.1). Catalysed by succinate dehydrogenase flavoprotein subunit: Trad_0357; succinate dehydrogenase iron-sulfur subunit: Trad_0358; succinate dehydrogenase cytochrome b subunit: Trad_0355; succinate dehydrogenase membrane anchor subunit: Trad_0356.
9) Fumarate <=> (S)-Malate. (S)-Malate <=> Fumarate + H2O (R01082, EC 4.2.1.2). Catalysed by fumarate hydratase, class II: Trad_1860.
10) (S)-Malate <=> Oxaloacetate. (S)-Malate + NAD+ <=> Oxaloacetate + NADH + H+ (R00342, EC 1.1.1.37). Catalysed by malate dehydrogenase: Trad_2990.

## Reaction sequence 4
1) Pyruvate <=> (S)-2-Acetolactate. (S)-2-Acetolactate + CO2 <=> 2 Pyruvate (R00226, EC 2.2.1.6). Catalysed by acetolactate synthase I/II/III large subunit: Trad_0204; acetolactate synthase I/III small subunit: Trad_0205.
2) (S)-2-Acetolactate <=> 3-Hydroxy-3-methyl-2-oxobutanoic acid (R05071, EC 1.1.1.86). Catalysed by ketol-acid reductoisomerase: Trad_0206.
3) 3-Hydroxy-3-methyl-2-oxobutanoic acid => (R)-2,3-Dihydroxy-3-methylbutanoate. (R)-2,3-Dihydroxy-3-methylbutanoate + NADP+ <=> 3-Hydroxy-3-methyl-2-oxobutanoic acid + NADPH + H+ (R04440, EC 1.1.1.86). Catalysed by ketol-acid reductoisomerase: Trad_0206.
* Alternative to steps 2-3: (S)-2-Acetolactate => (R)-2,3-Dihydroxy-3-methylbutanoate. (R)-2,3-Dihydroxy-3-methylbutanoate + NADP+ <=> (S)-2-Acetolactate + NADPH + H+ (R04439, EC 1.1.1.86). Catalysed by ketol-acid reductoisomerase: Trad_0206.
4) (R)-2,3-Dihydroxy-3-methylbutanoate <=> 3-Methyl-2-oxobutanoic acid. (R)-2,3-Dihydroxy-3-methylbutanoate <=> 3-Methyl-2-oxobutanoic acid + H2O (R04441, EC 4.2.1.9). Catalysed by dihydroxy-acid dehydratase: Trad_0988.
5) 3-Methyl-2-oxobutanoic acid <=> L-Valine. L-Valine + 2-Oxoglutarate <=> 3-Methyl-2-oxobutanoic acid + L-Glutamate (R01214, EC 2.6.1.42). Catalysed by branched-chain amino acid aminotransferase: Trad_0395, Trad_2576.
6) New starting compound: 2-Oxobutanoate <=> (S)-2-Aceto-2-hydroxybutanoate. Pyruvate + 2-Oxobutanoate <=> (S)-2-Aceto-2-hydroxybutanoate + CO2 (R08648, EC 2.2.1.6). Catalysed by acetolactate synthase I/II/III large subunit: Trad_0204; acetolactate synthase I/III small subunit: Trad_0205.
7) (S)-2-Aceto-2-hydroxybutanoate <=> (R)-3-Hydroxy-3-methyl-2-oxopentanoate (R05069, EC 1.1.1.86). Catalysed by ketol-acid reductoisomerase: Trad_0206.
8) (R)-3-Hydroxy-3-methyl-2-oxopentanoate => (R)-2,3-Dihydroxy-3-methylpentanoate. (R)-2,3-Dihydroxy-3-methylpentanoate + NADP+ <=> (R)-3-Hydroxy-3-methyl-2-oxopentanoate + NADPH + H+ (R05068, EC 1.1.1.86). Catalysed by ketol-acid reductoisomerase: Trad_0206.
9) (R)-2,3-Dihydroxy-3-methylpentanoate <=> (S)-3-Methyl-2-oxopentanoic acid. (R)-2,3-Dihydroxy-3-methylpentanoate <=> (S)-3-Methyl-2-oxopentanoic acid + H2O (R05070, EC 4.2.1.9). Catalysed by dihydroxy-acid dehydratase: Trad_0988.
10) (S)-3-Methyl-2-oxopentanoic acid <=> L-Isoleucine. L-Isoleucine + 2-Oxoglutarate <=> (S)-3-Methyl-2-oxopentanoic acid + L-Glutamate (R02199, EC 2.6.1.42). Catalysed by branched-chain amino acid aminotransferase: Trad_0395, Trad_2576.

## Reaction sequence 5
1) 5-Phospho-alpha-D-ribose 1-diphosphate + L-Glutamine <=> 5-Phosphoribosylamine. 5-Phosphoribosylamine + Diphosphate + L-Glutamate <=> L-Glutamine + 5-Phospho-alpha-D-ribose 1-diphosphate + H2O (R01072, EC 2.4.2.14). Catalysed by amidophosphoribosyltransferase: Trad_1553.
2) 5-Phosphoribosylamine <=> 5'-Phosphoribosylglycinamide. ATP + 5-Phosphoribosylamine + Glycine <=> ADP + Orthophosphate + 5'-Phosphoribosylglycinamide (R04144, EC 6.3.4.13). Catalysed by phosphoribosylamine---glycine ligase: Trad_2599.
3) 5'-Phosphoribosylglycinamide <=> 5'-Phosphoribosyl-N-formylglycinamide. 10-Formyltetrahydrofolate + 5'-Phosphoribosylglycinamide <=> Tetrahydrofolate + 5'-Phosphoribosyl-N-formylglycinamide (R04325, EC 2.1.2.2). Catalysed by phosphoribosylglycinamide formyltransferase 1: Trad_2598.
4) 5'-Phosphoribosyl-N-formylglycinamide <=> 2-(Formamido)-N1-(5'-phosphoribosyl)acetamidine. ATP + 5'-Phosphoribosyl-N-formylglycinamide + L-Glutamine + H2O <=> ADP + Orthophosphate + 2-(Formamido)-N1-(5'-phosphoribosyl)acetamidine + L-Glutamate (R04463, EC 6.3.5.3). Catalysed by phosphoribosylformylglycinamidine synthase subunit PurS: Trad_2449; phosphoribosylformylglycinamidine synthase subunit PurQ / glutaminase: Trad_1555; phosphoribosylformylglycinamidine synthase subunit PurL: Trad_1554.
5) 2-(Formamido)-N1-(5'-phosphoribosyl)acetamidine <=> Aminoimidazole ribotide. ATP + 2-(Formamido)-N1-(5'-phosphoribosyl)acetamidine <=> ADP + Orthophosphate + Aminoimidazole ribotide (R04208, EC 6.3.3.1). Catalysed by phosphoribosylformylglycinamidine cyclo-ligase: Trad_1588.
6) Aminoimidazole ribotide <=> 5-Carboxyamino-1-(5-phospho-D-ribosyl)imidazole. ATP + Aminoimidazole ribotide + HCO3- <=> ADP + Orthophosphate + 5-Carboxyamino-1-(5-phospho-D-ribosyl)imidazole (R07404, EC 6.3.4.18). Catalysed by 5-(carboxyamino)imidazole ribonucleotide synthase: Trad_1030.
7) 5-Carboxyamino-1-(5-phospho-D-ribosyl)imidazole <=> 1-(5-Phospho-D-ribosyl)-5-amino-4-imidazolecarboxylate (R07405, EC 5.4.99.18). Catalysed by 5-(carboxyamino)imidazole ribonucleotide mutase: Trad_1029.
8) 1-(5-Phospho-D-ribosyl)-5-amino-4-imidazolecarboxylate <=> 1-(5'-Phosphoribosyl)-5-amino-4-(N-succinocarboxamide)-imidazole. ATP + 1-(5-Phospho-D-ribosyl)-5-amino-4-imidazolecarboxylate + L-Aspartate <=> ADP + Orthophosphate + 1-(5'-Phosphoribosyl)-5-amino-4-(N-succinocarboxamide)-imidazole (R04591, EC 6.3.2.6). Catalysed by phosphoribosylaminoimidazole-succinocarboxamide synthase: Trad_2450.
9) 1-(5'-Phosphoribosyl)-5-amino-4-(N-succinocarboxamide)-imidazole <=> 1-(5'-Phosphoribosyl)-5-amino-4-imidazolecarboxamide. 1-(5'-Phosphoribosyl)-5-amino-4-(N-succinocarboxamide)-imidazole <=> Fumarate + 1-(5'-Phosphoribosyl)-5-amino-4-imidazolecarboxamide (R04559, EC 4.3.2.2). Catalysed by adenylosuccinate lyase: Trad_2452.
10) 1-(5'-Phosphoribosyl)-5-amino-4-imidazolecarboxamide <=> 1-(5'-Phosphoribosyl)-5-formamido-4-imidazolecarboxamide. 10-Formyltetrahydrofolate + 1-(5'-Phosphoribosyl)-5-amino-4-imidazolecarboxamide <=> Tetrahydrofolate + 1-(5'-Phosphoribosyl)-5-formamido-4-imidazolecarboxamide (R04560, EC 2.1.2.3). Catalysed by phosphoribosylaminoimidazolecarboxamide formyltransferase / IMP cyclohydrolase: Trad_0076.
11) 1-(5'-Phosphoribosyl)-5-formamido-4-imidazolecarboxamide <=> IMP. IMP + H2O <=> 1-(5'-Phosphoribosyl)-5-formamido-4-imidazolecarboxamide (R01127, EC 3.5.4.10). Catalysed by phosphoribosylaminoimidazolecarboxamide formyltransferase / IMP cyclohydrolase: Trad_0076.

## Reaction sequence 6
1) alpha-D-Glucose <=> alpha-D-Glucose 6-phosphate. ATP + alpha-D-Glucose <=> ADP + alpha-D-Glucose 6-phosphate (R01786, EC 2.7.1.2). Catalysed by glucokinase: Trad_1474. Alternatively: Polyphosphate + alpha-D-Glucose <=> Polyphosphate + alpha-D-Glucose 6-phosphate (R02189, EC 2.7.1.63). Catalysed by polyphosphate glucokinase: Trad_2941.
2) alpha-D-Glucose 6-phosphate <=> D-Fructose 6-phosphate (R13199, EC 5.3.1.9). Catalysed by glucose-6-phosphate isomerase: Trad_2223.
3) D-Fructose 6-phosphate <=> D-Fructose 1,6-bisphosphate. ATP + D-Fructose 6-phosphate <=> ADP + D-Fructose 1,6-bisphosphate (R00756, EC 2.7.1.11). Catalysed by 6-phosphofructokinase 1: Trad_1963; 6-phosphofructokinase 2: Trad_0500.
4) D-Fructose 1,6-bisphosphate <=> Glycerone phosphate + D-Glyceraldehyde 3-phosphate (R01068, EC 4.1.2.13). Catalysed by fructose-bisphosphate aldolase, class II: Trad_1224, Trad_1278.
5) Glycerone phosphate <=> D-Glyceraldehyde 3-phosphate. D-Glyceraldehyde 3-phosphate <=> Glycerone phosphate (R01015, EC 5.3.1.1). Catalysed by triosephosphate isomerase (TIM): Trad_0457.
6) D-Glyceraldehyde 3-phosphate <=> 3-Phospho-D-glyceroyl phosphate. D-Glyceraldehyde 3-phosphate + Orthophosphate + NAD+ <=> 3-Phospho-D-glyceroyl phosphate + NADH + H+ (R01061, EC 1.2.1.12). Catalysed by glyceraldehyde 3-phosphate dehydrogenase (phosphorylating): Trad_2318.
7) 3-Phospho-D-glyceroyl phosphate <=> 3-Phospho-D-glycerate. ATP + 3-Phospho-D-glycerate <=> ADP + 3-Phospho-D-glyceroyl phosphate (R01512, EC 2.7.2.3). Catalysed by phosphoglycerate kinase: Trad_2319.
8) 3-Phospho-D-glycerate <=> 2-Phospho-D-glycerate. 2-Phospho-D-glycerate <=> 3-Phospho-D-glycerate (R01518, EC 5.4.2.12). Catalysed by 2,3-bisphosphoglycerate-independent phosphoglycerate mutase: Trad_0165, Trad_1454.
9) 2-Phospho-D-glycerate <=> Phosphoenolpyruvate. 2-Phospho-D-glycerate <=> Phosphoenolpyruvate + H2O (R00658, EC 4.2.1.11). Catalysed by enolase 1/2/3: Trad_0003.
10) Phosphoenolpyruvate <=> Pyruvate. ATP + Pyruvate <=> ADP + Phosphoenolpyruvate (R00200, EC 2.7.1.40). Catalysed by pyruvate kinase: Trad_0004.

## Reaction sequence 7
1) L-Glutamate <=> L-Glutamyl-tRNA(Glu). tRNA(Glu) + L-Glutamate + ATP <=> L-Glutamyl-tRNA(Glu) + Diphosphate + AMP (R05578, EC 6.1.1.17). Catalysed by glutamyl-tRNA synthetase: Trad_1283, Trad_1999.
2) L-Glutamyl-tRNA(Glu) <=> (S)-4-Amino-5-oxopentanoate. L-Glutamyl-tRNA(Glu) + NADPH + H+ <=> (S)-4-Amino-5-oxopentanoate + tRNA(Glu) + NADP+ (R04109, EC 1.2.1.70). Catalysed by glutamyl-tRNA reductase: Trad_0228.
3) (S)-4-Amino-5-oxopentanoate <=> 5-Aminolevulinate. 5-Aminolevulinate <=> (S)-4-Amino-5-oxopentanoate (R02272, EC 5.4.3.8). Catalysed by glutamate-1-semialdehyde 2,1-aminomutase: Trad_1191.
4) 5-Aminolevulinate <=> Porphobilinogen. 2 5-Aminolevulinate <=> Porphobilinogen + 2 H2O (R00036, EC 4.2.1.24). Catalysed by porphobilinogen synthase: Trad_0225.
5) Porphobilinogen <=> Hydroxymethylbilane. 4 Porphobilinogen + H2O <=> Hydroxymethylbilane + 4 Ammonia (R00084, EC 2.5.1.61). Catalysed by hydroxymethylbilane synthase: Trad_0227, Trad_0335.
6) Hydroxymethylbilane <=> Uroporphyrinogen III. Hydroxymethylbilane <=> Uroporphyrinogen III + H2O (R03165, EC 4.2.1.75). Catalysed by uroporphyrinogen-III synthase: Trad_0226.
7) Uroporphyrinogen III <=> Coproporphyrinogen III. Uroporphyrinogen III <=> Coproporphyrinogen III + 4 CO2 (R03197, EC 4.1.1.37). Catalysed by uroporphyrinogen decarboxylase: Trad_0222.
8) Coproporphyrinogen III <=> Protoporphyrinogen IX. Coproporphyrinogen III + Oxygen <=> Protoporphyrinogen IX + 2 CO2 + 2 H2O (R03220, EC 1.3.3.3). Catalysed by coproporphyrinogen III oxidase: Trad_0221.
9) Protoporphyrinogen IX <=> Protoporphyrin. Protoporphyrinogen IX + 3 Oxygen <=> Protoporphyrin + 3 Hydrogen peroxide (R03222, EC 1.3.3.4). Catalysed by protoporphyrinogen/coproporphyrinogen III oxidase: Trad_0583. Alternatively: Protoporphyrinogen IX + 3 Quinone <=> Protoporphyrin + 3 Hydroquinone (R09489, EC 1.3.5.3). Catalysed by menaquinone-dependent protoporphyrinogen oxidase: Trad_1480, Trad_1634, Trad_1780, Trad_1785, Trad_1798.
10) Protoporphyrin <=> Heme. Protoporphyrin + Fe2+ <=> Heme + 2 H+ (R00310, EC 4.98.1.1). Catalysed by protoporphyrin/coproporphyrin ferrochelatase: Trad_0218.

## Reaction sequence 8 (genes listed for only part of it)
1) L-Aspartate <=> 4-Phospho-L-aspartate. ATP + L-Aspartate <=> ADP + 4-Phospho-L-aspartate (R00480, EC 2.7.2.4). Catalysed by aspartate kinase: Trad_0977.
2) 4-Phospho-L-aspartate <=> L-Aspartate 4-semialdehyde. L-Aspartate 4-semialdehyde + Orthophosphate + NADP+ <=> 4-Phospho-L-aspartate + NADPH + H+ (R02291, EC 1.2.1.11). Catalysed by aspartate-semialdehyde dehydrogenase: Trad_0289.
3) L-Aspartate 4-semialdehyde <=> L-Homoserine. L-Homoserine + NAD+ <=> L-Aspartate 4-semialdehyde + NADH + H+ (R01773, EC 1.1.1.3). Catalysed by homoserine dehydrogenase: Trad_2552. Alternatively: L-Homoserine + NADP+ <=> L-Aspartate 4-semialdehyde + NADPH + H+ (R01775, EC 1.1.1.3). Catalysed by homoserine dehydrogenase: Trad_2552.
4) L-Homoserine <=> O-Succinyl-L-homoserine. Succinyl-CoA + L-Homoserine <=> CoA + O-Succinyl-L-homoserine (R01777, EC 2.3.1.46). Catalysed by homoserine O-acetyltransferase/O-succinyltransferase: Trad_2277.
5) O-Succinyl-L-homoserine <=> L-Cystathionine. O-Succinyl-L-homoserine + L-Cysteine <=> L-Cystathionine + Succinate (R03260, EC 2.5.1.48). Catalysed by cystathionine gamma-synthase: Trad_0086.
6) From the product of step 3: L-Homoserine <=> O-Phospho-L-homoserine. ATP + L-Homoserine <=> ADP + O-Phospho-L-homoserine (R01771, EC 2.7.1.39). Catalysed by homoserine kinase: Trad_2370.
7) O-Phospho-L-homoserine <=> L-Cystathionine. Reaction R13363. No gene is listed for this step.

Name of this pathway: Metabolic pathways - Truepera radiovictrix
KEGG pathway tra01100
Class: Pathway map
